One subsystem of EMBL GEMs Bifidobacterium breve DSM 20213 JCM 1192, a genome-scale metabolic model of Bifidobacterium breve DSM 20213 JCM 1192: 58 reactions and 33 genes.
The model file names no subsystems; reactions are grouped by the subsystem or pathway that their identifiers have in BiGG, VMH, KEGG or MetaCyc, so a group may be only a fragment of its pathway.

1. Adenylate kinase, EC 2.7.4.3
   AMP + ATP <=> 2 ADP  (cytosol)
   Genes: BBBR_RS08245

2. Adentylate kinase (GTP), EC 2.7.4.4
   AMP + GTP <=> ADP + GDP  (cytosol)
   Genes: BBBR_RS08245

3. Adenosine kinase, EC 2.7.1.74
   Adenosine + ATP => ADP + AMP + H+  (cytosol)
   Genes: BBBR_RS08245

4. Adenine phosphoribosyltransferase, EC 2.4.2.8
   Adenine + 5-Phospho-alpha-D-ribose 1-diphosphate => AMP + Diphosphate  (cytosol)
   Genes: BBBR_RS04895

5. Ap4A synthetase, EC 2.7.7
   2 ATP + H+ => P1,P4-Bis(5'-adenosyl) tetraphosphate + Diphosphate  (cytosol)
   Genes: lysS

6. Ap4A hydrolase, EC 3.6.1.41
   P1,P4-Bis(5'-adenosyl) tetraphosphate + H2O => 2 ADP + 2 H+  (cytosol)

7. ATP amine hydrolysis (spontaneous), EC 3.5.4.18
   ATP + H+ + H2O => ITP + Ammonium  (cytosol)
   Genes: none (spontaneous)

8. Adentylate kinase (ITP)
   AMP + ITP <=> ADP + IDP  (cytosol)
   Genes: BBBR_RS08245

9. Nucleoside triphosphate pyrophosphorylase (itp), EC 3.6.1.8
   H2O + ITP => H+ + IMP + Diphosphate  (cytosol)
   Genes: BBBR_RS01770

10. Cytosine deaminase, EC 3.5.4.1
   Cytosine + H+ + H2O => Ammonium + Uracil  (cytosol)
   Genes: BBBR_RS07155 or tadA

11. Uracil phosphoribosyltransferase, EC 2.4.2.9
   5-Phospho-alpha-D-ribose 1-diphosphate + Uracil => Diphosphate + UMP  (cytosol)
   Genes: upp

12. UMP kinase, EC 2.7.4.4
   ATP + UMP <=> ADP + UDP  (cytosol)
   Genes: der or pyrH

13. Cytidylate kinase (CMP), EC 2.7.4.25
   ATP + CMP <=> ADP + CDP  (cytosol)
   Genes: der

14. Pyruvate kinase(4), EC 2.7.1.40
   CDP + H+ + Phosphoenolpyruvate => CTP + Pyruvate  (cytosol)

15. Nucleoside triphosphate pyrophosphorylase (ctp), EC 3.6.1.8
   CTP + H2O => CMP + H+ + Diphosphate  (cytosol)
   Genes: BBBR_RS04490 or BBBR_RS09065

16. Ribonucleoside triphosphate reductase  CTP, EC 1.17.4.2
   CTP + Reduced thioredoxin => DCTP + H2O + Oxidized thioredoxin  (cytosol)
   Genes: nrdD

17. DCTP deaminase, EC 3.5.4.13
   DCTP + H+ + H2O => DUTP + Ammonium  (cytosol)
   Genes: dcd

18. DUTP diphosphatase, EC 3.6.1.23
   DUTP + H2O => DUMP + H+ + Diphosphate  (cytosol)
   Genes: BBBR_RS06320 or dut

19. Thymidylate synthase, EC 2.1.1.45
   DUMP + 5,10-Methylenetetrahydrofolate => 7,8-Dihydrofolate + DTMP  (cytosol)
   Genes: WP_003829987.1

20. DTMP kinase, EC 2.7.4.9
   ATP + DTMP <=> ADP + DTDP  (cytosol)
   Genes: tmk

21. Nucleoside-diphosphate kinase (ATP:dTDP), EC 2.7.4.6
   ATP + DTDP <=> ADP + DTTP  (cytosol)

22. Nucleoside triphosphate pyrophosphorylase (dttp), EC 3.6.1.19
   DTTP + H2O => DTMP + H+ + Diphosphate  (cytosol)
   Genes: BBBR_RS04490 or BBBR_RS06320

23. Uridylate kinase (dUMP), EC 2.7.4.9
   ATP + DUMP <=> ADP + DUDP  (cytosol)
   Genes: tmk or der

24. Nucleoside triphosphate pyrophosphorylase (dctp), EC 3.6.1.65
   DCTP + H2O => DCMP + H+ + Diphosphate  (cytosol)
   Genes: BBBR_RS04490 or BBBR_RS06320 or BBBR_RS09065

25. Cytidylate kinase (dCMP), EC 2.7.4.25
   ATP + DCMP <=> ADP + DCDP  (cytosol)
   Genes: der

26. 5'-nucleotidase (dCMP), EC 3.1.3.89
   DCMP + H2O => Deoxycytidine + Phosphate  (cytosol)

27. Deoxycytidine deaminase, EC 3.5.4.5
   Deoxycytidine + H+ + H2O => Deoxyuridine + Ammonium  (cytosol)

28. Deoxyuridine kinase (ATP:Deoxyuridine), EC 2.7.1.21
   ATP + Deoxyuridine => ADP + DUMP + H+  (cytosol)

29. Ribonucleoside-diphosphate reductase (CDP), EC 1.17.4.1
   CDP + Reduced thioredoxin => DCDP + H2O + Oxidized thioredoxin  (cytosol)
   Genes: nrdF and nrdE

30. Diguanylate cyclase
   2 GTP => 2 Diphosphate + Cyclic diguanosine monophosphate  (cytosol)
   Genes: BBBR_RS03575 or BBBR_RS07185 or BBBR_RS07990 or BBBR_RS00165

31. GTP diphosphohydrolase, EC 3.6.1.5
   GTP + 2 H2O => GMP + 2 H+ + 2 Phosphate  (cytosol)
   Genes: BBBR_RS05885

32. Guanylate kinase (GMP:ATP), EC 2.7.4.8
   ATP + GMP <=> ADP + GDP  (cytosol)
   Genes: gmk

33. GTP amine hydrolysis (spontaneous)
   GTP + H+ + H2O => Ammonium + XTP  (cytosol)
   Genes: none (spontaneous)

34. Nucleoside triphosphate pyrophosphorylase (xtp), EC 3.6.1.66
   H2O + XTP => H+ + Diphosphate + Xanthosine 5'-phosphate  (cytosol)
   Genes: BBBR_RS01770

35. Guanine phosphoribosyltransferase, EC 2.4.2.8
   Guanine + 5-Phospho-alpha-D-ribose 1-diphosphate => GMP + Diphosphate  (cytosol)
   Genes: BBBR_RS04895 or hpt

36. Inosine hydrolase, EC 3.2.2.8
   H2O + Inosine => Hypoxanthine + D-Ribose  (cytosol)
   Genes: BBBR_RS01640 or rihC

37. Hypoxanthine phosphoribosyltransferase (Hypoxanthine), EC 2.4.2.8
   Hypoxanthine + 5-Phospho-alpha-D-ribose 1-diphosphate => IMP + Diphosphate  (cytosol)
   Genes: hpt

38. Linear diguanylate phosphodiesterase
   H2O + 5-Phosphoguanylyl(3->5)guanosine => 2 GMP + H+  (cytosol)

39. Nicotinate-nucleotide adenylyltransferase, EC 2.7.7.18
   ATP + H+ + Nicotinate D-ribonucleotide <=> Deamino-NAD+ + Diphosphate  (cytosol)
   Genes: nadD

40. 5'-nucleotidase (UMP), EC 3.1.3.5
   H2O + UMP => Phosphate + Uridine  (periplasm)
   Genes: BBBR_RS07130

41. Nucleoside triphosphate pyrophosphorylase (gtp), EC 3.6.1.8
   GTP + H2O => GMP + H+ + Diphosphate  (cytosol)
   Genes: BBBR_RS04490 or BBBR_RS10990

42. Nucleoside triphosphate pyrophosphorylase (atp), EC 3.6.1.8
   ATP + H2O => AMP + H+ + Diphosphate  (cytosol)
   Genes: BBBR_RS04490

43. Nucleoside triphosphate tripolyhydrolase
   GTP + H2O => Guanosine + Inorganic triphosphate  (cytosol)
   Genes: BBBR_RS02395

44. Guanosine kinase, EC 2.7.1.73
   ATP + Guanosine => ADP + GMP + H+  (cytosol)

45. Pyruvate kinase(2), EC 2.7.1.40
   H+ + Phosphoenolpyruvate + UDP => Pyruvate + UTP  (cytosol)

46. Nucleoside triphosphate pyrophosphorylase (utp), EC 3.6.1.8
   H2O + UTP => H+ + Diphosphate + UMP  (cytosol)
   Genes: BBBR_RS04490

47. Ribonucleoside triphosphate reductase  UTP, EC 1.17.4.2
   Reduced thioredoxin + UTP => DUTP + H2O + Oxidized thioredoxin  (cytosol)
   Genes: nrdD

48. Ribonucleoside-diphosphate reductase (GDP), EC 1.17.4.1
   GDP + Reduced thioredoxin => DGDP + H2O + Oxidized thioredoxin  (cytosol)
   Genes: nrdF and nrdE

49. Deoxyguanylate kinase (dGMP:ATP), EC 2.7.4.8
   ATP + DGMP <=> ADP + DGDP  (cytosol)
   Genes: gmk

50. Nucleoside-diphosphate kinase (ATP:dGDP), EC 2.7.4.6
   ATP + DGDP <=> ADP + DGTP  (cytosol)

51. Nucleoside triphosphate pyrophosphorylase (dgtp), EC 3.6.1.19
   DGTP + H2O => DGMP + H+ + Diphosphate  (cytosol)
   Genes: BBBR_RS04490 or BBBR_RS10990

52. Nucleoside triphosphate tripolyhydrolase, EC 3.1.5.1
   DGTP + H2O => Deoxyguanosine + Inorganic triphosphate  (cytosol)
   Genes: BBBR_RS02395

53. Ribonucleoside triphosphate reductase  ATP, EC 1.17.4.2
   ATP + Reduced thioredoxin => DATP + H2O + Oxidized thioredoxin  (cytosol)
   Genes: nrdD

54. Nucleoside triphosphate pyrophosphorylase (datp), EC 3.6.1.19
   DATP + H2O => DAMP + H+ + Diphosphate  (cytosol)
   Genes: BBBR_RS04490

55. Deoxyadenylate kinase, EC 2.7.4.3
   ATP + DAMP <=> ADP + DADP  (cytosol)
   Genes: BBBR_RS08245

56. Ribonucleoside triphosphate reductase  GTP, EC 1.17.4.2
   GTP + Reduced thioredoxin => DGTP + H2O + Oxidized thioredoxin  (cytosol)
   Genes: nrdD

57. Xanthosine hydrolase, EC 3.2.2.1
   H2O + Xanthosine => D-Ribose + Xanthine  (cytosol)
   Genes: rihC

58. Xanthine phosphoribosyltransferase, EC 2.4.2.8
   5-Phospho-alpha-D-ribose 1-diphosphate + Xanthine => Diphosphate + Xanthosine 5'-phosphate  (cytosol)
   Genes: BBBR_RS04255

Subsystem: Nucleotide Salvage Pathway